PlantCoreMetabolism v2.0.0 (cropsinsilico/tissue-specific-FBA-models): glycolysisI, gluconeogenesis, glycolysisIV(plantcytosol), formaldehydeassimilationIII(dihydroxyacetonecycle), Calvin-Benson-Basshamcycle
Organism: an organism or community that the file does not name
4 reactions.

1. F16ALDOLASE-RXN:Fructose-bisphosphate aldolase (F16ALDOLASE_RXN_p), EC 4.1.2.13
   FRUCTOSE-16-DIPHOSPHATE <-> DIHYDROXY-ACETONE-PHOSPHATE + Glyceraldehyde3-phosphate  (plastid)

2. F16ALDOLASE-RXN:Fructose-bisphosphate aldolase (F16ALDOLASE_RXN_c), EC 4.1.2.13
   FRUCTOSE-16-DIPHOSPHATE <-> Glyceraldehyde3-phosphate + DIHYDROXY-ACETONE-PHOSPHATE  (cytoplasm)

3. PHOSGLYPHOS-RXN:Phosphoglycerate kinase (PHOSGLYPHOS_RXN_p), EC 2.7.2.3
   0.1 H+ + 0.1 aATP + 3-Phosphoglycerate + 0.9 ATP <-> 1,3-Bisphospho-D-glycerate + 0.2 aADP + 0.8 ADP  (plastid)

4. PHOSGLYPHOS-RXN:Phosphoglycerate kinase (PHOSGLYPHOS_RXN_c), EC 2.7.2.3
   0.65 ATP + 0.35 aATP + 0.15 H+ + 3-Phosphoglycerate <-> 1,3-Bisphospho-D-glycerate + 0.5 ADP + 0.5 aADP  (cytoplasm)